AGORA2 Streptococcus agalactiae CCUG 45061: Lysine metabolism
Organism: Streptococcus agalactiae CCUG 45061
5 reactions and 4 genes.

- N2-Acetyl-L-aminoadipyl-delta-phosphate + Nicotinamide adenine dinucleotide phosphate - reduced => N2-Acetyl-L-aminoadipate semialdehyde + Nicotinamide adenine dinucleotide phosphate + hydrogenphosphate in the cytosol. Lysine biosynthesis AAA pathway 2/AcetylCoA to Lysine, encoded by WP_000542446.1 or SAG0075_RS117635.
- Water + Lysopine + Nicotinamide adenine dinucleotide phosphate <=> proton + L-lysine + Nicotinamide adenine dinucleotide phosphate - reduced + Pyruvate in the cytosol. N2-(D-1-carboxylethyl)-L-lysine:NADP+ oxidoreductase (L-lysine-forming), encoded by WP_001865901.1 or SAG0075_RS115030.
- L-Aspartate 4-semialdehyde + Pyruvate => 2,3-Dihydrodipicolinate + 2 Water + proton in the cytosol. dihydrodipicolinate synthase (EC 4.3.3.7), no gene assigned.
- 2,3-Dihydrodipicolinate + proton + Nicotinamide adenine dinucleotide phosphate - reduced => Nicotinamide adenine dinucleotide phosphate + 2,3,4,5-Tetrahydrodipicolinate in the cytosol. dihydrodipicolinate reductase (NADPH) (EC 1.3.1.26), no gene assigned.
- Water + proton + 2,3,4,5-Tetrahydrodipicolinate => L-2-Amino-6-oxopimelate in the cytosol. 2,3,4,5-Tetrahydrodipicolinate conversion to L-2-Amino-6-oxopimelate (spontaneous), no gene assigned.

Genes: WP_000542446.1, SAG0075_RS117635, WP_001865901.1, SAG0075_RS115030